One subsystem of AGORA2 Enterococcus faecium EnGen0314, a genome-scale metabolic model of Enterococcus faecium EnGen0314, version 2.01: 20 reactions and 35 genes.

1. Methyltransferase, EC 2.1.1.-
   5 Methyltetrahydropteroyltri L glutamate + S-Adenosyl-L-homocysteine + proton ⇌ S-Adenosyl-L-methionine + Tetrahydropteroyltri L glutamate  (cytosol)
   Genes: WP_002348738.1

2. S-adenosyl-L-methionine:S-adenosyl-L-methionine 3-amino-3-carboxypropyltransferase
   3 S-Adenosyl-L-methionine ⇌ 3 5-Methylthioadenosine + 4 proton + Nicotianamine  (cytosol)
   Genes: UKE_RS13670 or WP_002348751.1

3. Adenosylhomocysteinase, EC 3.3.1.1
   S-Adenosyl-L-homocysteine + Water ⇌ Adenosine + L-homocysteine  (cytosol)
   Genes: E6A31_RS06975 [WP_002296667.1] or E6A31_RS02235 [WP_002286816.1] or WP_002286292.1 or UKE_RS17405 or WP_002291217.1 or UKE_RS12680

4. Cystathionine Beta-Synthase, EC 4.2.1.22
   L-homocysteine + L-serine → L-cystathionine + Water  (cytosol)
   Genes: 1158646.3.1655_5.peg or 1158646.3.2452_8.peg

5. Cystathionine G-Lyase, EC 4.4.1.1
   L-cystathionine + Water → 2-Oxobutanoate + L-cysteine + Ammonium  (cytosol)
   Genes: UKE_RS17605

6. O-succinylhomoserine lyase (elimination), reversible, EC 4.2.99.9
   Water + O-Succinyl-L-homoserine ⇌ 2-Oxobutanoate + proton + Ammonium + Succinate  (cytosol)
   Genes: WP_002289438.1

7. O-succinylhomoserine lyase reversible, EC 4.2.99.9
   L-cysteine + O-Succinyl-L-homoserine ⇌ L-cystathionine + proton + Succinate  (cytosol)
   Genes: WP_002289438.1

8. cystathionine b-lyase, EC 4.4.1.8
   L-cystathionine + Water → L-homocysteine + Ammonium + Pyruvate  (cytosol)
   Genes: UKE_RS17685

9. 5 methyltetrahydropteroyltriglutamate homocysteine S methyltransferase, EC 2.1.1.14
   5 Methyltetrahydropteroyltri L glutamate + L-homocysteine → L-methionine + Tetrahydropteroyltri L glutamate  (cytosol)
   Genes: 1158646.3.1367_20.peg or 1158646.3.2217_20.peg

10. Methionine Adenosyltransferase, EC 2.5.1.6
   ATP + Water + L-methionine → S-Adenosyl-L-methionine + hydrogenphosphate + Diphosphate  (cytosol)
   Genes: UKE_RS07520

11. L-methionine-S-oxide reductase, reversible, EC 1.8.4.13, 1.8.4.14
   L-Methionine Sulfoxide + Reduced thioredoxin ⇌ Water + L-methionine + Oxidized thioredoxin  (cytosol)
   Genes: UKE_RS08730 or UKE_RS05545 or UKE_RS14595 or UKE_RS05435

12. cysteine synthase (Thiosulfate), EC 2.5.1.47
   O-Acetyl-L-serine + Reduced thioredoxin + thiosulfate(2-) ⇌ Acetate + L-cysteine + proton + Sulfite + Oxidized thioredoxin  (cytosol)
   Genes: UKE_RS13670 or WP_002348751.1

13. Cysteine Desulfhydrase, EC 4.4.1.1
   L-cysteine + Water → Hydrogen sulfide + Ammonium + Pyruvate  (cytosol)
   Genes: UKE_RS17605 or UKE_RS17685

14. cysteine synthase, EC 2.5.1.47
   O-Acetyl-L-serine + Hydrogen sulfide → Acetate + L-cysteine + proton  (cytosol)
   Genes: 1158646.3.1655_5.peg or 1158646.3.2452_8.peg

15. 3-sulfolactate bisulfite-lyase
   3-Sulfolactate ⇌ proton + Pyruvate + Sulfite  (cytosol)
   Genes: UKE_RS10510 or E6A31_RS07350 [WP_002296407.1] or gloA [WP_002295115.1]

16. S-adenosylhomocysteine nucleosidase reversible, EC 3.2.2.9
   S-Adenosyl-L-homocysteine + Water ⇌ Adenine + S-Ribosyl-L-homocysteine  (cytosol)
   Genes: UKE_RS17265 and UKE_RS17265

17. S-ribosylhomocysteine cleavage enzyme, EC 4.4.1.21
   S-Ribosyl-L-homocysteine → 4,5-dihydroxy-2,3-pentanedione + L-homocysteine  (cytosol)
   Genes: UKE_RS17610

18. 3-Mercaptolactate:NAD+ Oxidoreductase, EC 1.1.1.27
   3-Mercaptolactate + Nicotinamide adenine dinucleotide ⇌ proton + 3-mercaptopyruvate + Nicotinamide adenine dinucleotide - reduced  (cytosol)
   Genes: UKE_RS13380 or E6A31_RS06465 [WP_002289717.1] or UKE_RS09675 or E6A31_RS12500 [WP_002287399.1]

19. Serine acetyltransferase (EC 2.3.1.30)
   Acetyl-CoA + L-serine → O-Acetyl-L-serine + Coenzyme A  (cytosol)
   Genes: 1158646.3.2445_3.peg or 1158646.3.752_2.peg or 1158646.3.773_1.peg

20. L-Serine Ammonia-Lyase Ec:4.3.1.17
   L-serine → Ammonium + Pyruvate  (cytosol)
   Genes: UKE_RS18585 and UKE_RS18580

Subsystem: Methionine and cysteine metabolism